Pathway: Vitamin B6 metabolism - Escherichia coli O157:H7 EC4115 (EHEC)
KEGG pathway ecf00750
Organism: Escherichia coli O157:H7 EC4115 (EHEC) (Prokaryotes > Bacteria > Enterobacteria > Escherichia)
Derived from the reference map by orthology, which does not show that the pathway is active here.
Class: Metabolism > Metabolism of cofactors and vitamins

[Pyridoxal phosphate biosynthesis, erythrose-4P => pyridoxal-P (module M00124, complete in this genome)]
1) D-Erythrose 4-phosphate <=> 4-Phospho-D-erythronate. D-Erythrose 4-phosphate + NAD+ + H2O <=> 4-Phospho-D-erythronate + NADH + H+ (R01825, EC 1.2.1.72). Catalysed by D-erythrose 4-phosphate dehydrogenase: epd (ECH74115_4224).
2) 4-Phospho-D-erythronate <=> 2-Oxo-3-hydroxy-4-phosphobutanoate. 4-Phospho-D-erythronate + NAD+ <=> 2-Oxo-3-hydroxy-4-phosphobutanoate + NADH + H+ (R04210, EC 1.1.1.290). Catalysed by erythronate-4-phosphate dehydrogenase: pdxB (ECH74115_3460).
3) 2-Oxo-3-hydroxy-4-phosphobutanoate <=> O-Phospho-4-hydroxy-L-threonine. O-Phospho-4-hydroxy-L-threonine + 2-Oxoglutarate <=> 2-Oxo-3-hydroxy-4-phosphobutanoate + L-Glutamate (R05085, EC 2.6.1.52). Catalysed by phosphoserine aminotransferase: serC (ECH74115_1068).
4) O-Phospho-4-hydroxy-L-threonine => 2-Amino-3-oxo-4-phosphonooxybutyrate. O-Phospho-4-hydroxy-L-threonine + NAD+ <=> 2-Amino-3-oxo-4-phosphonooxybutyrate + NADH + H+ (R05681, EC 1.1.1.262). Catalysed by 4-hydroxythreonine-4-phosphate dehydrogenase: pdxA (ECH74115_0058).
5) 2-Amino-3-oxo-4-phosphonooxybutyrate => 3-Amino-2-oxopropyl phosphate. 2-Amino-3-oxo-4-phosphonooxybutyrate <=> 3-Amino-2-oxopropyl phosphate + CO2 (R07406, EC 1.1.1.262). Catalysed by 4-hydroxythreonine-4-phosphate dehydrogenase: pdxA.
6) 3-Amino-2-oxopropyl phosphate => Pyridoxine phosphate. 3-Amino-2-oxopropyl phosphate + 1-Deoxy-D-xylulose 5-phosphate <=> Pyridoxine phosphate + Orthophosphate + 2 H2O (R05838, EC 2.6.99.2). Catalysed by pyridoxine 5-phosphate synthase: pdxJ (ECH74115_3800).
7) Pyridoxine phosphate => Pyridoxal phosphate. Pyridoxine phosphate + Oxygen <=> Hydrogen peroxide + Pyridoxal phosphate (R00278, EC 1.4.3.5). Catalysed by pyridoxamine 5'-phosphate oxidase: pdxH (ECH74115_2350).

[Further reactions]
* O-Phospho-4-hydroxy-L-threonine => 4-Hydroxy-L-threonine. O-Phospho-4-hydroxy-L-threonine + H2O <=> 4-Hydroxy-L-threonine + Orthophosphate (R05086, EC 4.2.3.1). Catalysed by threonine synthase: thrC (ECH74115_0005).
* Pyridoxine <=> Pyridoxal. Pyridoxine + NADP+ <=> Pyridoxal + NADPH + H+ (R01708, EC 1.1.1.65). Catalysed by pyridoxine 4-dehydrogenase: ECH74115_2008.
* Pyridoxal => Pyridoxal phosphate. ATP + Pyridoxal <=> ADP + Pyridoxal phosphate (R00174, EC 2.7.1.35). Catalysed by pyridoxine kinase: pdxY (ECH74115_2348), pdxK (ECH74115_3649).
* Pyridoxine <=> Pyridoxal. Pyridoxine + Oxygen <=> Pyridoxal + Hydrogen peroxide (R01711, EC 1.4.3.5). Catalysed by pyridoxamine 5'-phosphate oxidase: pdxH.
* Pyridoxine => Pyridoxine phosphate. ATP + Pyridoxine <=> ADP + Pyridoxine phosphate (R01909, EC 2.7.1.35). Catalysed by pyridoxine kinase: pdxY, pdxK.
* Pyridoxamine phosphate => Pyridoxal phosphate. Pyridoxamine phosphate + H2O + Oxygen <=> Pyridoxal phosphate + Ammonia + Hydrogen peroxide (R00277, EC 1.4.3.5). Catalysed by pyridoxamine 5'-phosphate oxidase: pdxH.
* Pyridoxamine <=> Pyridoxal. Pyridoxamine + H2O + Oxygen <=> Pyridoxal + Ammonia + Hydrogen peroxide (R01710, EC 1.4.3.5). Catalysed by pyridoxamine 5'-phosphate oxidase: pdxH.
* Pyridoxamine => Pyridoxamine phosphate. ATP + Pyridoxamine <=> ADP + Pyridoxamine phosphate (R02493, EC 2.7.1.35). Catalysed by pyridoxine kinase: pdxY, pdxK.

[Compounds on the reference map, across all species]
Pyridoxal phosphate; L-Glutamine; D-Ribose 5-phosphate; D-Glyceraldehyde 3-phosphate; Succinate semialdehyde; Pyridoxal; Glycolaldehyde; D-Erythrose 4-phosphate; Pyridoxine; Pyridoxamine; Pyridoxine phosphate; Pyridoxamine phosphate; 4-Pyridoxate; 4-Pyridoxolactone; 2-(Acetamidomethylene)succinate; 3-Hydroxy-2-methylpyridine-5-carboxylate; 4-Phospho-D-erythronate; 2-(Hydroxymethyl)-4-oxobutanoate; 3-Hydroxy-2-methylpyridine-4,5-dicarboxylate; 2-(Hydroxymethyl)-3-(acetamidomethylene)succinate; 3-Hydroxy-4-hydroxymethyl-2-methylpyridine-5-carboxylate; 2-Methyl-3-hydroxy-5-formylpyridine-4-carboxylate; Isopyridoxal; 5-Pyridoxolactone; 2-Oxo-3-hydroxy-4-phosphobutanoate; O-Phospho-4-hydroxy-L-threonine; 4-Hydroxy-L-threonine; 2-Amino-3-oxo-4-phosphonooxybutyrate; 3-Amino-2-oxopropyl phosphate

[Modules complete in this genome]
* Pyridoxal phosphate biosynthesis, erythrose-4P => pyridoxal-P (M00124)

[Related pathways]
* Glycolysis / Gluconeogenesis; Pentose phosphate pathway; Glyoxylate and dicarboxylate metabolism; Butanoate metabolism; Thiamine metabolism
